ABC transporters - Rhodococcus sp. ZPP
KEGG pathway rhzp02010
Organism: Rhodococcus sp. ZPP (Prokaryotes > Bacteria > Actinomycetota > Rhodococcus)
Genes are placed on KEGG's reference pathway by orthology. The organism may not use every step.
Only part of this genome's gene assignments is listed here.
Class: Environmental Information Processing > Membrane transport

Interactions and regulation (reference wiring, genes placed by orthology):
  Sulfate/Thiosulfate is linked to cysT (relation type not given).
  Orthophosphate is linked to the complex of pstC + pstS (relation type not given).
  L-Glutamine is linked to HYG77_23730 [glnH] (relation type not given).
  Orthophosphoric monoester is linked to the complex of phnC + phnE (relation type not given).
  Maltose/Maltodextrin is linked to ugpC (relation type not given).
  Betaine/Choline/L-Proline is linked to HYG77_26375 [opuC]/HYG77_26380 [opuC] (relation type not given).
  Galactose oligosaccharide/Cyclomaltodextrin/Maltodextrin is linked to ugpC (relation type not given).
  L-Valine/L-Leucine/L-Isoleucine is linked to the complex of HYG77_01190 [livH]/HYG77_33230 [livH] + HYG77_02585 [livK] (relation type not given).
  Melibiose/Raffinose/Isomaltotriose is linked to the complex of ugpC + HYG77_31165 [msmF] (relation type not given).
  Mannitol/D-Sorbitol is linked to ugpC (relation type not given).
  Urea is linked to the complex of urtE + urtD + urtC + urtB + urtA (relation type not given).
  Sucrose/Maltose/alpha,alpha-Trehalose is linked to ugpC (relation type not given).
  Oligopeptide is linked to HYG77_12575 [oppC] (relation type not given).
  alpha,alpha-Trehalose/Maltose is linked to the complex of HYG77_16810 [thuG] + HYG77_16805 [thuF] (relation type not given).
  Cellobiose is linked to ugpC (relation type not given).
  alpha-1,5-L-Arabinobiose/alpha-1,5-L-Arabinotriose/alpha-1,5-L-Arabinotetraose is linked to ugpC (relation type not given).
  Chitobiose is linked to ugpC (relation type not given).
  Phospholipid is linked to the complex of HYG77_03840 [mlaE] group (HYG77_03840 [mlaE], HYG77_10895 [mlaE], HYG77_21870 [mlaE], HYG77_25695 [mlaE], HYG77_35285 [mlaE], HYG77_38460 [mlaE]) + HYG77_10875 [mlaD] group (HYG77_10875 [mlaD], HYG77_16975 [mlaD], HYG77_26930 [mlaD], HYG77_35305 [mlaD]) (relation type not given).
  Coelichelin/Fe-enterobactin is linked to HYG77_05875 [fagD]/HYG77_12685 [fagD] (relation type not given).
  D-Glucose/D-Mannose is linked to ugpC (relation type not given).
  Cobalt ion is linked to HYG77_36220 [cbiQ] (relation type not given).
  Nickel is linked to HYG77_36220 [cbiQ] (relation type not given).

Genes:
  HYG77_01190: branched-chain amino acid ABC transporter permease [K01997]
  HYG77_33230: branched-chain amino acid ABC transporter permease [K01997]
  HYG77_02585: ABC transporter substrate-binding protein [K01999]
  HYG77_36220: cobalt ECF transporter T component CbiQ [K02008]
  pstC (HYG77_09920): phosphate transport system permease protein [K02037]
  pstS (HYG77_09925): phosphate transport system substrate-binding protein [K02040]
  phnC (HYG77_14570): phosphonate transport system ATP-binding protein [K02041; EC 7.3.2.2]
  phnE (HYG77_14565): phosphonate transport system permease protein [K02042]
  cysT (HYG77_04110): sulfate/thiosulfate transport system permease protein [K02046]
  HYG77_03840: ABC transporter permease [K02066]
  HYG77_10895: ABC transporter permease [K02066]
  HYG77_21870: ABC transporter permease [K02066]
  HYG77_25695: ABC transporter permease [K02066]
  HYG77_35285: ABC transporter permease [K02066]
  HYG77_38460: ABC transporter permease [K02066]
  HYG77_10875: MCE family protein [K02067]
  HYG77_16975: MCE family protein [K02067]
  HYG77_26930: MCE family protein [K02067]
  HYG77_35305: MCE family protein [K02067]
  HYG77_26375: ABC transporter substrate-binding protein [K05845]
  HYG77_26380: ABC transporter substrate-binding protein [K05845]
  ftsE (HYG77_28340): cell division transport system ATP-binding protein [K09812]
  HYG77_23730: amino acid ABC transporter substrate-binding protein/permease [K10036]
  ugpC (HYG77_26310): sn-glycerol-3-phosphate ABC transporter ATP-binding protein UgpC [K10112; EC 7.5.2.-]
  HYG77_31165: sugar ABC transporter permease [K10118]
  HYG77_16805: sugar ABC transporter permease [K10237]
  HYG77_16810: carbohydrate ABC transporter permease [K10238]
  urtA (HYG77_08340): urea transport system substrate-binding protein [K11959]
  urtB (HYG77_08345): urea transport system permease protein [K11960]
  urtC (HYG77_08350): urea transport system permease protein [K11961]
  urtD (HYG77_08355): urea transport system ATP-binding protein [K11962]
  urtE (HYG77_08360): urea transport system ATP-binding protein [K11963]
  HYG77_12575: ABC transporter permease [K15582]
  cydC (HYG77_09980): ATP-binding cassette, subfamily C, bacterial CydC [K16012]
  cydD (HYG77_09985): ATP-binding cassette, subfamily C, bacterial CydD [K16013]
  HYG77_13150: ABC transporter ATP-binding protein [K18888]
  HYG77_04115: sulfate ABC transporter substrate-binding protein [K23163]
  HYG77_05875: ABC transporter substrate-binding protein [K25286]
  HYG77_12685: iron-siderophore ABC transporter substrate-binding protein [K25286]
